Inositol phosphate metabolism in Helicobacter pylori Rif1
Subsystem of AGORA2 Helicobacter pylori Rif1, a genome-scale metabolic model of Helicobacter pylori Rif1, version 2.01. It holds 3 reactions and 4 genes.
Reactions are grouped by the subsystem they have in other AGORA2 strains.

- ATP + 1D-myo-inositol 1,4,5-trisphosphate(6-) -> ADP + proton + 1D-myo-inositol 1,3,4,5-tetrakisphosphate(8-) in the cytoplasm. Inositol-1, 4, 5-Trisphosphate 3-Kinase, encoded by WP_000833936.1 or C695_RS01680.
- Water + myo-inositol hexakisphosphate(12-) <-> myo-inositol 1,3,4,5,6-pentakisphosphate(10-) + hydrogenphosphate in the cytoplasm. myo-Inositol-hexakisphosphate 6-phosphohydrolase, encoded by C695_RS03355.
- ATP + 1-phosphatidyl-1D-myo-inositol 4-phosphate(3-) <-> ADP + proton + phosphatidylinositol 4,5-bisphosphate in the cytoplasm. ATP:1-phosphatidyl-1D-myo-inositol-4-phosphate 5-phosphotransferase, encoded by WP_001164290.1.